Other in Komagataella phaffii GS115
Subsystem of iFS670 (fjsaitua/RY-dFBA), a genome-scale metabolic model of Komagataella phaffii GS115. It holds 12 reactions and 8 genes.

1. 2-deoxyglucose-6-phosphatase (2DOXG6PP), EC 3.1.3.68
   H2O + 2-Deoxy-D-glucose 6-phosphate -> 2-Deoxy-D-glucose + Phosphate  (cytoplasm)
   Genes: PAS_chr2-1_0016

2. trans-aconitate 3-methyltransferase (ACON3MT)
   S-Adenosyl-L-methionine + trans-Aconitate -> S-Adenosyl-L-homocysteine + E-3-carboxyl-2-pentenedioate 5-methyl ester  (cytoplasm)
   Genes: PAS_chr3_0330

3. D-alanine oxidase (ALADO)
   H2O + O2 + D-Alanine <-> Pyruvate + Ammonium + Hydrogen peroxide  (cytoplasm)

4. catalase (CAT), EC 1.11.1.21, 1.11.1.6
   2 Hydrogen peroxide -> 2 H2O + O2  (cytoplasm)
   Genes: PAS_chr2-2_0131

5. HCO3 equilibration reaction (HCO3E), EC 4.2.1.1
   H2O + CO2 <-> H+ + Bicarbonate  (cytoplasm)

6. HCO3 equilibration reaction (HCO3Em), EC 4.2.1.1
   H2O + CO2 <-> H+ + Bicarbonate  (mitochondrion)

7. HCO3 equilibrium reaction, nuclear (HCO3En), EC 4.2.1.1
   CO2 + H2O <-> H+ + Bicarbonate  (nucleus)

8. D-phenylalanine oxidase (PHEDO)
   H2O + O2 + D-Phenylalanine <-> Ammonium + Hydrogen peroxide + Phenylpyruvate  (cytoplasm)

9. hydrogen peroxide reductase thioredoxin (THIORDXi), EC 1.11.1.15, 1.11.1.16
   Hydrogen peroxide + Reduced thioredoxin -> 2 H2O + Oxidized thioredoxin  (cytoplasm)
   Genes: PAS_chr2-2_0220 or PAS_chr4_0284

10. hydrogen peroxide reductase thioredoxin, mitochondrial (THIORDXm), EC 1.11.1.15, 1.11.1.16
   Hydrogen peroxide + Reduced thioredoxin <-> 2 H2O + Oxidized thioredoxin  (mitochondrion)
   Genes: PAS_chr4_0284 or PAS_chr3_0906

11. Thioredoxin, nuclear, irreversible (THIORDXni), EC 1.11.1.15, 1.11.1.16
   Reduced thioredoxin + Hydrogen peroxide -> 2 H2O + Oxidized thioredoxin  (nucleus)
   Genes: PAS_chr4_0284 or PAS_chr1-1_0155

12. hydrogen peroxide reductase thioredoxin, peroxisomal (THIORDXp), EC 1.11.1.15, 1.11.1.16
   Hydrogen peroxide + Reduced thioredoxin <-> 2 H2O + Oxidized thioredoxin  (peroxisome)
   Genes: PAS_chr4_0284 or PAS_chr1-4_0659

Genes: PAS_chr2-1_0016, PAS_chr3_0330, PAS_chr2-2_0131, PAS_chr2-2_0220, PAS_chr4_0284, PAS_chr3_0906, PAS_chr1-1_0155, PAS_chr1-4_0659